EMBL GEMs Bacteroides coprocola DSM 17136, a genome-scale metabolic model of Bacteroides coprocola DSM 17136: subsystems with one or two reactions
The model file names no subsystems; reactions are grouped by the subsystem or pathway that their identifiers have in BiGG, VMH, KEGG or MetaCyc, so a group may be only a fragment of its pathway.

- 2-Oxoglutarate + H+ + Isochorismate → 2-Succinyl-6-hydroxy-2,4-cyclohexadiene-1-carboxylate + CO2 + Pyruvate in the cytosol. 2 succinyl 6 hydroxy 2 4 cyclohexadiene 1 carboxylate synthase (EC 2.2.1.9, 2.5.1.64, 4.1.1.71), encoded by WP_007568130.1.
Subsystem: Ubiquinone and other terpenoid-quinone biosynthesis

- H+ [periplasm] + 3 Hydroxyphenylacetic acid [periplasm] → H+ [cytosol] + 3 Hydroxyphenylacetic acid [cytosol]. HPA permease, encoded by ACDG22_RS04870 [WP_007568448_1].
- H+ + Nicotinamide adenine dinucleotide - reduced + O2 + 3 Hydroxyphenylacetic acid → H2O + Nicotinamide adenine dinucleotide + 3-4-Dihydroxyphenylacetate in the cytosol. HPA monooxygenase (EC 1.14.14.9), no gene assigned.
Subsystem: Aromatic Acid Breakdown

- H2O + Nicotinamide adenine dinucleotide + 2-Hydroxy-5-carboxymethylmuconate-Semialdehyde → 2 H+ + Nicotinamide adenine dinucleotide - reduced + 5-Carboxymethyl-2-hydroxymuconate in the cytosol. 4 carboxy 2 hydroxymuconate 6 semialdehyde dehydrogenase (EC 1.2.1.60), no gene assigned.
- 2-Hydroxyhepta-2-4-dienedioate ⇌ 2-Oxohept-3-ene-1,7-dioate in the cytosol. 2-hydroxyhepta-2,4-diene-1,7-dioate isomerase, encoded by WP_007569872.1.
Subsystem: Tyrosine metabolism

- Acetyl-CoA + Decanoyl CoA ⇌ 3-Oxododecanoyl-CoA + Coenzyme A in the cytosol. Acetyl CoA C acyltransferase  decanoyl CoA (EC 2.3.1.16), no gene assigned.
- Nicotinamide adenine dinucleotide + Decanoyl CoA ⇌ Trans-Dec-2-enoyl-CoA + H+ + Nicotinamide adenine dinucleotide - reduced in the cytosol. Acyl CoA dehydrogenase  decanoyl CoA (EC 1.1.1, 1.3.99.3), encoded by ACDG22_RS05400 [WP_007566958_1].
Subsystem: Lipids

- N-Acetyl-D-glucosamine 6-phosphate ⇌ N-Acetyl-D-glucosamine 1-phosphate in the cytosol. Phosphoacetylglucosamine mutase (EC 5.4.2.3), no gene assigned.
Subsystem: Aminosugars metabolism

- ATP + Coenzyme A + Propionate (n-C3:0) → AMP + Propanoyl-CoA + Diphosphate in the cytosol. Acetyl-CoA synthase (propionate) (EC 6.2.1.17), encoded by WP_007571101.1.
- ATP + Bicarbonate + Propanoyl-CoA → ADP + H+ + (S)-Methylmalonyl-CoA + Phosphate in the cytosol. Propionyl-CoA carboxylase (EC 6.4.1.3), encoded by WP_007571369.1 or (ACDG22_RS14875 [WP_007566322_1] and WP_007571369.1).
Subsystem: Propanoate metabolism

- DAMP + DATP ⇌ 2 DADP in the cytosol. Adenylate kinase (d form), encoded by ACDG22_RS00445 [WP_007571084_1].
- ATP + H+ + Sulfate → Adenosine 5'-phosphosulfate + Diphosphate in the cytosol. Sulfate adenylyltransferase (EC 2.7.7.4), encoded by WP_007571875.1 and cysD [WP_007571877_1].
Subsystem: Nucleotides

- 5-amino-1-(5-phospho-D-ribosyl)imidazole + H2O → 4-Amino-5-hydroxymethyl-2-methylpyrimidine + Glycolaldehyde + 0.5 O2 + Phosphate in the cytosol. 4 amino 5 hydroxymethyl 2 methylpyrimidine synthetase, encoded by WP_007568331.1.
Subsystem: Coenzymes and prosthetic groups

- 5-amino-1-(5-phospho-D-ribosyl)imidazole + CO2 ⇌ 5-amino-1-(5-phospho-D-ribosyl)imidazole-4-carboxylate + H+ in the cytosol. Phosphoribosylaminoimidazole carboxylase (EC 4.1.1.21), encoded by purE [WP_007570328_1].
Subsystem: IMP Biosynthesis

- D-Glyceraldehyde + H+ + Nicotinamide adenine dinucleotide phosphate - reduced → Glycerol + Nicotinamide adenine dinucleotide phosphate in the cytosol. Alcohol dehydrogenase  glycerol  NADP (EC 1.1.1.72), encoded by WP_007567060.1.
Subsystem: Glycerolipid metabolism

- Chorismate + Ammonium → Anthranilate + H+ + H2O + Pyruvate in the cytosol. Anthranilate synthase 2 (EC 4.1.3.27), encoded by WP_007571644.1 and WP_007571646.1.
Subsystem: Phenylalanine, tyrosine and tryptophan biosynthesis

- H2O + Cellobiose → 2 D-Glucose in the cytosol. Beta-glucosidase (EC 3.2.1.74), encoded by WP_007566169.1 or ACDG22_RS13285 [WP_007568164_1].
- H2O + Maltose → 2 D-Glucose in the cytosol. Alpha glucosidase (EC 3.2.1.20), encoded by WP_007570363.1 or WP_040312203.1.
Subsystem: Starch and sucrose metabolism

- 2 H2O + Cellulose (n=6 repeating units) → 3 Cellobiose in the cytosol. Celluase, no gene assigned.
Subsystem: Cellulose Metabolism

- H2O + Choline sulfate → Choline + H+ + Sulfate in the cytosol. CHOLINE-SULFATASE-RXN (EC 3.1.6.6), encoded by WP_083779559.1.
Subsystem: Alternate Carbon and Nitrogen source, Amines and Polyamines Metabolism

- Dihydroneopterin → Glycolaldehyde + 2 Amino 4 hydroxy 6 hydroxymethyl 7 8 dihydropteridine in the cytosol. Dihydroneopterin aldolase, encoded by folK [WP_007565720_1] or WP_007566833.1.
- Chorismate + Ammonium → 4-amino-4-deoxychorismate + H2O in the cytosol. PABB (EC 2.6.1.85), encoded by ACDG22_RS12655 [WP_007570502_1].
Subsystem: Folate biosynthesis

- GTP + 3 H2O → Formate + 2 H+ + Diphosphate + 2 5 Diamino 6 hydroxy 4 5 phosphoribosylamino pyrimidine in the cytosol. GTP cyclohydrolase II, encoded by ACDG22_RS14685 [WP_007567088_1] or WP_007568146.1.
- H+ + H2O + 2 5 Diamino 6 hydroxy 4 5 phosphoribosylamino pyrimidine → 5-Amino-6-(5'-phosphoribosylamino)uracil + Ammonium in the cytosol. Diaminohydroxyphosphoribosylaminopyrimidine deaminase, encoded by WP_004326099.1 or WP_007570304.1.
Subsystem: Riboflavin metabolism

- 5,6-dihydrouracil + Nicotinamide adenine dinucleotide phosphate ⇌ H+ + Nicotinamide adenine dinucleotide phosphate - reduced + Uracil in the cytosol. Dihydrouracil dehydrogenase (NADP) (EC 1.3.1.2), encoded by ACDG22_RS08925 [WP_007568881_1].
Subsystem: Pyrimidine catabolism

- Methanesulfonate + O2 + Flavin mononucleotide reduced → Formaldehyde + FMN + H+ + H2O + Sulfite in the cytosol. FmnRD dependent monooxygenase  methanesulfonate, no gene assigned.
Subsystem: Phosphate and sulfur

- FMN + H+ + Nicotinamide adenine dinucleotide phosphate - reduced → Nicotinamide adenine dinucleotide phosphate + Flavin mononucleotide reduced in the cytosol. FMN reductase  NADPH dependent, encoded by WP_007566828.1.
Subsystem: Membrane bioenergetics

- Nicotinamide adenine dinucleotide phosphate + Reduced ferredoxin ⇌ H+ + Nicotinamide adenine dinucleotide phosphate - reduced + Oxidized ferredoxin in the cytosol. FRDO (EC 1.18.1.2), encoded by ACDG22_RS02220 [WP_007567193_1] and WP_007567195.1.
Subsystem: Respiratory chain

- Glycine + H+ + Lipoylprotein → CO2 + S Aminomethyldihydrolipoylprotein in the cytosol. Glycine-cleavage complex (EC 1.4.4.2), no gene assigned.
- Nicotinamide adenine dinucleotide + Dihydrolipoyl carrier protein LarG → H+ + Nicotinamide adenine dinucleotide - reduced + Lipoyl carrier protein LarG in the cytosol. Dihydrolipoamide dehydrogenase, encoded by WP_007567479.1 and gcvH [WP_007570330_1].
Subsystem: Glycine, serine and threonine metabolism

- 5,6,7,8-Tetrahydrofolate + S Aminomethyldihydrolipoylprotein → 5,10-Methylenetetrahydrofolate + Ammonium + Dihydrolipolprotein in the cytosol. Glycine cleavage complex (EC 2.1.2.10), encoded by WP_007570259.1 or (WP_007570259.1 and gcvH [WP_007570330_1]).
Subsystem: One carbon pool by folate

- 3 H2O + Beta-1,3/1,4-glucan (Barley, n=4, Glc beta1->3,4 Glc) → 4 D-Glucose in the cytosol. Glucan hydrolysis by beta-1,4- and beta-1,3 glucosidase, encoded by WP_007566169.1 or ACDG22_RS13285 [WP_007568164_1] or WP_040312173.1.
- 5 H2O + Beta-1,3/1,4-glucan (Barley, n=6, Glc beta1->3,4 Glc) → 6 D-Glucose in the cytosol. Glucan hydrolysis by beta-1,4- and beta-1,3 glucosidase, encoded by WP_007566169.1 or ACDG22_RS13285 [WP_007568164_1] or WP_040312173.1.
Subsystem: Glucan Metabolism

- ATP + (R)-Glycerate → 3-Phospho-D-glycerate + ADP + H+ in the cytosol. Glycerate kinase (EC 2.7.1.31), no gene assigned.
Subsystem: Glyoxylate Metabolism

- 1124 H2O + Glycogen (n=1500 repeat units) (glc alpha 1,4/6 glc) → 750 D-Glucose + 375 Maltose in the extracellular space. Glycogen hydrolysis by samylases, encoded by WP_007570363.1.
Subsystem: Glycogen Metabolism

- 2 H+ + Nicotinamide adenine dinucleotide - reduced + Hydroxylamine → H2O + Nicotinamide adenine dinucleotide + Ammonium in the cytosol. Hydroxylamine reductase (EC 1.7.99.1), encoded by WP_007568598.1.
Subsystem: Nitrite metabolism

- L-Glutamine + 5-[(5-phospho-1-deoxyribulos-1-ylamino)methylideneamino]-1-(5-phosphoribosyl)imidazole-4-carboxamide → 5-Amino-1-(5-Phospho-D-ribosyl)imidazole-4-carboxamide + D-erythro-1-(Imidazol-4-yl)glycerol 3-phosphate + L-Glutamate + 2 H+ in the cytosol. Imidazole glycerol 3 phosphate synthase (EC 2.4.2.-, 4.1.3.-, 4.3.2.), encoded by WP_007566612.1.
Subsystem: Amino acids and related molecules

- 3 H2O + Alpha L Arabinan → 3 L-Arabinose in the extracellular space. Alpha N arabinofuranosidase, encoded by WP_007571299.1.
Subsystem: Carbohydrates and related molecules

- Menaquinol 8 + 2 Pyruvate + Dihydrolipoyl carrier protein LarG ⇌ 2 D-Lactate + Menaquinone 8 + Lipoyl carrier protein LarG in the cytosol. Lactate dehydrogenase, no gene assigned.
Subsystem: Anaplerotic Pathway

- H2O + Laminaribiose → 2 D-Glucose in the cytosol. Laminaribiase, encoded by WP_007566169.1 or ACDG22_RS13285 [WP_007568164_1].
- 14 H2O + Laminarin (n=30 repeat units, beta -1,3 glc) → 15 Laminaribiose in the extracellular space. Laminarinase (extracellular), encoded by WP_040312173.1.
Subsystem: Laminarine Metabolism

- GTP + H+ + D-Mannose 1-phosphate → GDP-D-mannose + Diphosphate in the cytosol. Mannose 1 phosphate guanylyltransferase (EC 2.7.7.13), encoded by WP_007568745.1.
- Nicotinamide adenine dinucleotide + D-Sorbitol → D-Fructose + H+ + Nicotinamide adenine dinucleotide - reduced in the cytosol. D sorbitol dehydrogenase  D fructose producing (EC 1.1.1.15), no gene assigned.
Subsystem: Fructose and mannose metabolism

- 2-C-methyl-D-erythritol 2,4-cyclodiphosphate + Nicotinamide adenine dinucleotide phosphate - reduced → 1-hydroxy-2-methyl-2-(E)-butenyl 4-diphosphate + H2O + Nicotinamide adenine dinucleotide phosphate in the cytosol. 2C-methyl-D-erythritol 2,4 cyclodiphosphate dehydratase, encoded by WP_007570326.1.
Subsystem: Terpenoid backbone biosynthesis

- D-Glucose 6-phosphate → 1D-myo-Inositol 1-phosphate in the cytosol. Myo Inositol 1 phosphate synthase (EC 5.5.1.4), encoded by WP_007567687.1.
Subsystem: Inositol phosphate metabolism

- H+ + 5,10-Methylenetetrahydrofolate + 2 Nicotinamide adenine dinucleotide - reduced + Ferredoxin (oxidized form 4:2) ⇌ 5-Methyltetrahydrofolate + 2 Nicotinamide adenine dinucleotide + Ferredoxin (reduced form 4:2) in the cytosol. 5,10-methylenetetrahydrofolate reductase (Ferredoxin) Electron bifurcating, no gene assigned.
Subsystem: Wood Ljungadhl Pathway

- H+ + Nicotinate + 5-Phospho-alpha-D-ribose 1-diphosphate → Nicotinate D-ribonucleotide + Diphosphate in the cytosol. NAPRTase (EC 2.4.2.11), encoded by pncB [WP_007566944_1].
Subsystem: Nicotinate and nicotinamide metabolism

- ATP + IDP → ADP + ITP in the cytosol. Nucleoside diphosphate kinase  ATPIDP (EC 2.7.4.6), encoded by ndk [WP_007572064_1].
Subsystem: Purine metabolism

- ATP + H2O → ADP + H+ + Phosphate in the cytosol. Nucleoside-triphosphatase (ATP) (EC 3.6.4.9), encoded by ACDG22_RS02845 [WP_007565757_1] or ftsH [WP_007571508_1] or dnaK [WP_007571756_1] or rsgA [WP_007571896_1].
- ATP + H2O → ADP + H+ + Phosphate in the cytosol. ATP maintenance requirement (EC 3.6.1.15, 3.6.1.3, 3.6.1.5), spontaneous (no gene).
Subsystem: Biomass and maintenance functions

- 5 H+ + Nitrite + 2 Ferredoxin (reduced form 4:2) → H2O + 2 Ferredoxin (oxidized form 4:2) + Hydroxylamine in the cytosol. Nitrite Reductase (hydroxylamine forming), no gene assigned.
Subsystem: Nitrate Reduction Pathway

- H+ + Pyruvate + Lipoamide → CO2 + S-Acetyldihydrolipoamide in the cytosol. Pyruvate dehydrogenase (lipoamide) (EC 1.2.4.1), no gene assigned.
- Coenzyme A + S-Acetyldihydrolipoamide ⇌ Acetyl-CoA + Dihydrolipoamide in the cytosol. Pyruvate dehydrogenase (dihydrolipoamide) reversible (EC 2.3.1.12), no gene assigned.
Subsystem: Gluconeogenesis

- ATP + Diphosphate → ADP + Inorganic triphosphate in the cytosol. Polyphosphate kinase, encoded by WP_007566284.1 or ACDG22_RS02990 [WP_040311735_1].
- ATP + Phosphate → ADP + Diphosphate in the cytosol. Polyphosphate kinase, encoded by ACDG22_RS02990 [WP_040311735_1].
Subsystem: Respiration

- O2 + Pyridoxine → Hydrogen peroxide + Pyridoxal in the cytosol. Pyridoxine oxidase (EC 1.4.3.5), encoded by WP_007571088.1.
Subsystem: Vitamin B6 metabolism

- Nicotinamide adenine dinucleotide - reduced + 2 Rubredoxin oxidized → H+ + Nicotinamide adenine dinucleotide + 2 Rubredoxin reduced in the cytosol. Rubredoxin oxidoreductase, encoded by rd [WP_007570351_1] and WP_007571689.1.
- 4 H+ + O2 + 4 Rubredoxin reduced → 2 H2O + 4 Rubredoxin oxidized in the cytosol. Rubredoxin oxygen reductase, encoded by ACDG22_RS14605 [WP_007567065_1] and rd [WP_007570351_1].
Subsystem: Energy Metabolism

- H+ [extracellular space] + D-Sorbitol [extracellular space] → H+ [cytosol] + D-Sorbitol [cytosol]. D sorbitol transport in via proton symport, encoded by WP_007568170.1.
Subsystem: Secondary transporters

- Isochorismate + Succinic semialdehyde → 2-Succinyl-6-hydroxy-2,4-cyclohexadiene-1-carboxylate + Pyruvate in the cytosol. SHCHCS, no gene assigned.
Subsystem: Cofactor Metabolism

- D-Fructose 6-phosphate + UDPglucose → H+ + Sucrose 6-phosphate + UDP in the cytosol. Sucrose phosphate synthase (EC 2.4.1.14), encoded by WP_007566148.1.
Subsystem: Glycogen and sucrose metabolism

- Glyoxylate + L-Serine ⇌ Glycine + Hydroxypyruvate in the cytosol. Serine-glyoxilate aminotransferase (EC 2.6.1.45), no gene assigned.
Subsystem: Glyoxylate and dicarboxylate metabolism

- H+ + Nicotinamide adenine dinucleotide phosphate - reduced + Succinyl-CoA ⇌ Coenzyme A + Nicotinamide adenine dinucleotide phosphate + Succinic semialdehyde in the cytosol. Succinyl-coA reductase (NADPH) (EC 1.2.1.76), no gene assigned.
Subsystem: Oxidoreduction of electron transfer metabolites

- Succinate [cytosol] + Fumarate [extracellular space] ⇌ Fumarate [cytosol] + Succinate [extracellular space]. Succinate:fumarate antiporter, encoded by ACDG22_RS11390 [WP_007569721_1].
Subsystem: FUM transport

- DTDP-L-rhamnose + Nicotinamide adenine dinucleotide phosphate ⇌ DTDP-4-dehydro-6-deoxy-L-mannose + H+ + Nicotinamide adenine dinucleotide phosphate - reduced in the cytosol. DTDP-4-dehydrorhamnose reductase (EC 1.1.1.133), encoded by WP_007569087.1.
Subsystem: Lipopolysaccharide biosynthesis

- Hydrogen peroxide + Reduced thioredoxin → 2 H2O + Oxidized thioredoxin in the cytosol. Hydrogen peroxide reductase (thioredoxin) (EC 1.11.1.16), encoded by (trxA [WP_007568972_1] and bcp [WP_007570822_1]) or (WP_007568974.1 and bcp [WP_007570822_1]) or (trxA [WP_007570140_1] and bcp [WP_007570822_1]).
Subsystem: Cofactor and Prosthetic Group Metabolism

- L-Allo-threonine → Acetaldehyde + Glycine in the cytosol. L-allo-Threonine Aldolase (EC 4.1.2.5), encoded by glyA [WP_007569687_1].
- L-Threonine → Acetaldehyde + Glycine in the cytosol. Threonine aldolase (EC 4.1.2.5), encoded by WP_007566487.1 or glyA [WP_007569687_1].
Subsystem: Glycine, serine, alanine, and threonine metabolism

- 2 H2O + O2 + Urate → Allantoin + CO2 + Hydrogen peroxide in the cytosol. Uricase (EC 1.7.3.3), encoded by uraH [WP_007570069_1].
Subsystem: Nucleotides and nucleic acids